A KEGG organism pathway
Organism: Pseudomonas sp. KUIN-1 (Prokaryotes > Bacteria > other Gammaproteobacteria > Pseudomonas)
Projected from a reference pathway through KEGG orthologs, so not all of it need apply to this organism.

Genes
KUIN1_05540: channel protein TolC [K12340]
HrcC (KUIN1_12520): EscC/YscC/HrcC family type III secretion system outer membrane ring protein [K03219]
KUIN1_12680: SepL/TyeA/HrpJ family type III secretion system gatekeeper [K04058]
HrcJ (KUIN1_12470): EscJ/YscJ/HrcJ family type III secretion inner membrane ring protein [K03222]
HrcR (KUIN1_12600): EscR/YscR/HrcR family type III secretion system export apparatus protein [K03226]
HrcS (KUIN1_12590): type III secretion protein HrcS [K03227]
HrcT (KUIN1_12580): EscT/YscT/HrcT family type III secretion system export apparatus protein [K03228]
HrcU (KUIN1_12570): EscU/YscU/HrcU family type III secretion system export apparatus switch protein [K03229]
KUIN1_12670: type III secretion protein HrcV [K03230]
HrcN (KUIN1_12650): ATP synthase [K03224; EC 7.4.2.8]
HrcQb (KUIN1_12610): type III secretion system protein [K03225]
KUIN1_12620: type III secretion system protein [K03225]
HrpE (KUIN1_12490): type III secretion protein [K03223]
KUIN1_30900: type II secretion system protein GspD [K02453]
KUIN1_30990: type II secretion system protein GspF [K02455]
KUIN1_30980: type II secretion system protein GspG [K02456]
KUIN1_30970: general secretion pathway protein GspH [K02457]
KUIN1_30960: general secretion pathway protein GspI [K02458]
KUIN1_30950: general secretion pathway protein GspJ [K02459]
KUIN1_30940: general secretion pathway protein GspK [K02460]
KUIN1_30930: general secretion pathway protein GspL [K02461]
KUIN1_30920: general secretion pathway protein GspM [K02462]
KUIN1_31000: type II secretion system protein GspE [K02454; EC 7.4.2.8]
KUIN1_02510: type II secretion system protein E [K02454; EC 7.4.2.8]
secD (KUIN1_12870): protein translocase subunit SecD [K03072]
secF (KUIN1_12880): protein-export membrane protein SecF [K03074]
secE (KUIN1_45630): protein translocase subunit SecE [K03073]
secG (KUIN1_41650): protein-export membrane protein SecG [K03075]
secY (KUIN1_45300): protein translocase subunit SecY [K03076]
yajC (KUIN1_12860): preprotein translocase subunit YajC [K03210]
yidC (KUIN1_52060): membrane protein insertase YidC [K03217]
secA (KUIN1_40750): protein translocase subunit SecA [K03070; EC 7.4.2.8]
ftsY (KUIN1_47540): signal recognition particle receptor FtsY [K03110]
secB (KUIN1_49270): protein-export protein SecB [K03071]
ffh (KUIN1_13630): signal recognition particle protein [K03106; EC 3.6.5.4]
tatA (KUIN1_03930): Sec-independent protein translocase protein TatA [K03116]
tatB (KUIN1_03920): sec-independent protein translocase protein TatB [K03117]
tatC (KUIN1_03910): Sec-independent protein translocase protein TatC [K03118]
KUIN1_23350: type IV secretion protein Rhs [K11904]
KUIN1_40580: hypothetical protein [K11904]
KUIN1_50110: type IV secretion protein Rhs [K11904]
KUIN1_50340: type IV secretion protein Rhs [K11904]
KUIN1_22310: hypothetical protein [K11903]
hcp-2 (KUIN1_50330): hypothetical protein [K11903]
KUIN1_50170: type VI secretion system-associated lipoprotein [K11906]
KUIN1_50140: type VI secretion protein VasK [K11891]
KUIN1_50150: hypothetical protein [K11892]
KUIN1_50210: ClpV1 family T6SS ATPase [K11907]
KUIN1_26200: serine/threonine protein kinase [K11912; EC 2.7.11.1]
KUIN1_50130: protein phosphatase [K11915; EC 3.1.3.16]

This pathway is Bacterial secretion system - Pseudomonas sp. KUIN-1.
KEGG pathway psku03070
Class: Environmental Information Processing > Membrane transport
